superpathway of chorismate metabolism in Lactiplantibacillus pentosus
Subsystem of Lactobacillus pentosus strain SLC13 (Tjmoutinho/Lactobacillus), a genome-scale metabolic model of Lactiplantibacillus pentosus. It holds 3 reactions and 2 genes.
The model file names no subsystems; reactions are grouped by the subsystem or pathway that their identifiers have in BiGG, VMH, KEGG or MetaCyc, so a group may be only a fragment of its pathway.

- H2O + GTP → Formate + H+ + 7,8-Dihydroneopterin 3'-triphosphate in the cytosol. GTP 7,8-8,9-dihydrolase (EC 3.5.4.16), encoded by 1589_._15_._peg_._2078 or 1589_._15_._peg_._2043.
- 1-4-Dihydroxy-2-naphthoate + Farnesylfarnesylgeraniol → CO2 + PPi + 2-Demethylmenaquinol 8 in the cytosol. 1,4-dihydroxy-2-naphthoate octaprenyltransferase (EC 2.5.1.74), no gene assigned.
- S-Adenosyl-L-methionine + 2-Demethylmenaquinol 8 → S-Adenosyl-homocysteine + H+ + Menaquinol 8 in the cytosol. S-adenosylmethione:2-demthylmenaquinole methyltransferase (menaquinone 8) (EC 2.1.1.163), no gene assigned.

Genes: 1589_._15_._peg_._2078, 1589_._15_._peg_._2043